Pyrimidine metabolism in an organism or community that the file does not name
Subsystem of gapfilled_cpd15793_c0 (C-CoMP-STC/GEM-mit1002), a genome-scale metabolic model of an organism or community that the file does not name. It holds 71 reactions and 32 genes.
The model file names no subsystems; reactions are grouped by the subsystem or pathway that their identifiers have in BiGG, VMH, KEGG or MetaCyc, so a group may be only a fragment of its pathway.

reaction | equation | compartment | EC | gene rule | PMID
rxn00364_c0: ATP:CMP phosphotransferase | ATP + CMP + H+ <=> ADP + CDP | cytosol | 2.7.4.14, 2.7.4.25 | 2105 | -
rxn00366_c0: CDP phosphohydrolase | H2O + CDP => Phosphate + CMP + 2 H+ | cytosol | 3.6.1.5, 3.6.1.6 | 476 | -
rxn06076_c0: 2'-Deoxycytidine diphosphate:oxidized-thioredoxin 2'-oxidoreductase | CDP + trdrd => H2O + dCDP + trdox | cytosol | 1.17.4.1 | 2111 or 2110 | -
rxn01673_c0: ATP:dCDP phosphotransferase | ATP + dCDP <=> ADP + dCTP | cytosol | 2.7.4.6 | 2695 | -
rxn01705_c0: dCTP:cytidine 5'-phosphotransferase | dCTP + Cytidine <=> CMP + H+ + dCDP | cytosol | 2.7.1.48 | 3386 | -
rxn01219_c0: ATP:dCMP phosphotransferase | ATP + H+ + dCMP <=> ADP + dCDP | cytosol | 2.7.4.14, 2.7.4.25 | 2105 | -
rxn01674_c0: dCTP:uridine 5'-phosphotransferase | Uridine + dCTP <=> H+ + UMP + dCDP | cytosol | 2.7.1.48 | 3386 | -
rxn01129_c0: dATP:uridine 5'-phosphotransferase | dATP + Uridine <=> H+ + UMP + dADP | cytosol | 2.7.1.48 | 3386 | -
rxn00708_c0: Uridine 5'-monophosphate phosphohydrolase | H2O + UMP => Phosphate + Uridine | cytosol | 3.1.3.5 | 849 or 498 or 684 | -
rxn01516_c0: dTTP:uridine 5'-phosphotransferase | Uridine + TTP => H+ + UMP + dTDP | cytosol | 2.7.1.48 | 3386 | -
rxn01370_c0: dGTP:uridine 5'-phosphotransferase | dGTP + Uridine <=> H+ + UMP + dGDP | cytosol | 2.7.1.48 | 3386 | -
rxn00119_c0: ATP:UMP phosphotransferase | ATP + H+ + UMP <=> ADP + UDP | cytosol | 2.7.4.14, 2.7.4.22, 2.7.4.4 | 980 | -
rxn01679_c0: dUTP:uridine 5'-phosphotransferase | Uridine + dUTP <=> H+ + UMP + dUDP | cytosol | 2.7.1.48 | 3386 | -
rxn00715_c0: ITP:uridine 5'-phosphotransferase | ITP + Uridine <=> H+ + IDP + UMP | cytosol | 2.7.1.48 | 3386 | -
rxn00707_c0: ITP:cytidine 5'-phosphotransferase | ITP + Cytidine <=> CMP + H+ + IDP | cytosol | 2.7.1.48 | 3386 | -
rxn01706_c0: dUTP:cytidine 5'-phosphotransferase | dUTP + Cytidine <=> CMP + H+ + dUDP | cytosol | 2.7.1.48 | 3386 | -
rxn01678_c0: ATP:dUDP phosphotransferase | ATP + dUDP <=> ADP + dUTP | cytosol | 2.7.4.6 | 2695 | -
rxn01517_c0: ATP:dUMP phosphotransferase | ATP + H+ + dUMP <=> ADP + dUDP | cytosol | 2.7.4.4, 2.7.4.9 | 1669 | -
rxn01510_c0: dGTP:cytidine 5'-phosphotransferase | dGTP + Cytidine <=> CMP + H+ + dGDP | cytosol | 2.7.1.48 | 3386 | -
rxn01512_c0: ATP:dTDP phosphotransferase | ATP + dTDP <=> ADP + TTP | cytosol | 2.7.4.6 | 2695 | -
rxn01515_c0: dTTP:cytidine 5'-phosphotransferase | TTP + Cytidine => CMP + H+ + dTDP | cytosol | 2.7.1.48 | 3386 | -
rxn01513_c0: ATP:dTMP phosphotransferase | ATP + H+ + dTMP <=> ADP + dTDP | cytosol | 2.7.4.12, 2.7.4.13, 2.7.4.9 | 1669 | -
rxn00712_c0: UTP:uridine 5'-phosphotransferase | UTP + Uridine => UDP + H+ + UMP | cytosol | 2.7.1.48 | 3386 | -
rxn00713_c0: GTP:uridine 5'-phosphotransferase | GTP + Uridine => GDP + H+ + UMP | cytosol | 2.7.1.48 | 3386 | -
rxn00709_c0: ATP:uridine 5'-phosphotransferase | ATP + Uridine => ADP + H+ + UMP | cytosol | 2.7.1.48 | 3386 | -
rxn00797_c0: Uridine ribohydrolase | H2O + Uridine <=> Uracil + D-Ribose | cytosol | 3.2.2.3, 3.2.2.8 | - | -
rxn00711_c0: UMP:diphosphate phospho-alpha-D-ribosyltransferase | Uracil + PRPP => PPi + H+ + UMP | cytosol | 2.4.2.9 | 2792 | -
rxn16776_c0: uracil,FMNH2:oxygen oxidoreductase (uracil hydroxylating, ring-opening) | O2 + Uracil + FMNH2 => FMN + (2Z)-3-(carbamoylamino)prop-2-eneperoxoic acid | cytosol | 1.14.99.46 | 3356 | -
rxn16794_c0: (Z)-3-ureidoacrylate-peracid amidohydrolase | H2O + (2Z)-3-(carbamoylamino)prop-2-eneperoxoic acid <=> H+ + Carbamate + (2Z)-3-aminoprop-2-eneperoxoic acid | cytosol | 3.5.1.-, 3.5.1.110 | 3355 | -
rxn16826_c0: Ureidoacrylate amidohydrolase | H2O + (2Z)-3-(carbamoylamino)prop-2-enoate <=> H+ + Carbamate + (2Z)-3-aminoprop-2-enoate | cytosol | 3.5.1.110 | 3355 | -
rxn16828_c0: R09982 | (2Z)-3-aminoprop-2-enoate => (2Z)-3-aminoprop-2-eneperoxoic acid | cytosol | - | 3354 | -
rxn16829_c0: R09983 | H2O + H+ + (2Z)-3-aminoprop-2-enoate => NH3 + 3-Oxopropanoate | cytosol | 3.5.1.- | 3353 | -
rxn16149_c0: 3-hydroxypropionate:NADP+ oxidoreductase | NADP + Hydracrylic acid <=> NADPH + H+ + 3-Oxopropanoate | cytosol | 1.1.1.-, 1.1.1.298 | 3352 | -
rxn01366_c0: Uridine:phosphate alpha-D-ribosyltransferase | Phosphate + Uridine <=> Uracil + Ribose 1-phosphate | cytosol | 2.4.2.2, 2.4.2.3 | - | -
rxn00719_c0: 5,6-Dihydrouracil:NAD+ oxidoreductase | NAD + Hydrouracil <=> NADH + H+ + Uracil | cytosol | 1.3.1.1 | - | -
rxn00720_c0: 5,6-Dihydrouracil:NADP+ oxidoreductase | NADP + Hydrouracil <=> NADPH + H+ + Uracil | cytosol | 1.3.1.2 | - | -
rxn01128_c0: dATP:cytidine 5'-phosphotransferase | dATP + Cytidine <=> CMP + H+ + dADP | cytosol | 2.7.1.48 | 3386 | -
rxn01672_c0: dCTP aminohydrolase | H2O + H+ + dCTP => NH3 + dUTP | cytosol | 3.5.4.13 | 2404 | -
rxn05289_c0: NADPH:oxidized-thioredoxin oxidoreductase | NADPH + H+ + trdox <=> NADP + trdrd | cytosol | 1.6.4.5, 1.8.1.9 | 1761 | -
rxn06075_c0: 2'-Deoxyuridine 5'-diphosphate:oxidized-thioredoxin 2'-oxidoreductase | UDP + trdrd => H2O + dUDP + trdox | cytosol | 1.17.4.1 | 2111 or 2110 | -
rxn00409_c0: ATP:CDP phosphotransferase | ATP + CDP <=> ADP + CTP | cytosol | 2.7.4.6 | 2695 | -
rxn00407_c0: CTP aminohydrolase | H2O + CTP + H+ => NH3 + UTP | cytosol | 3.5.4.13 | 2404 | -
rxn00463_c0: Uridine triphosphate pyrophosphohydrolase | H2O + UTP => PPi + 2 H+ + UMP | cytosol | 3.6.1.19, 3.6.1.8 | 775 | -
rxn00412_c0: UTP:L-glutamine amido-ligase (ADP-forming) | H2O + ATP + L-Glutamine + UTP => ADP + Phosphate + L-Glutamate + CTP + 2 H+ | cytosol | 6.3.4.2 | 928 | -
rxn00367_c0: CTP diphosphohydrolase (diphosphate-forming) | H2O + CTP => PPi + CMP + 2 H+ | cytosol | 3.6.1.-, 3.6.1.65, 3.6.1.8 | 775 | -
rxn00410_c0: UTP:ammonia ligase(ADP-forming) | ATP + NH3 + UTP => ADP + Phosphate + CTP + 2 H+ | cytosol | 6.3.4.2 | 928 | -
rxn00368_c0: UTP:cytidine 5'-phosphotransferase | UTP + Cytidine => UDP + CMP + H+ | cytosol | 2.7.1.48 | 3386 | -
rxn00117_c0: ATP:UDP phosphotransferase | ATP + UDP <=> ADP + UTP | cytosol | 2.7.4.6 | 2695 | -
rxn00107_c0: ATP:2'-deoxy-5-hydroxymethylcytidine-5'-diphosphate phosphotransferase | ATP + 2'-Deoxy-5-hydroxymethylcytidine-5'-diphosphate => ADP + 2'-Deoxy-5-hydroxymethylcytidine-5'-triphosphate | cytosol | 2.7.4.6 | 2695 | -
rxn01218_c0: 2'-Deoxycytidine 5'-monophosphate phosphohydrolase | H2O + dCMP => Phosphate + Deoxycytidine | cytosol | 3.1.3.-, 3.1.3.5 | 684 or 849 or 498 | -
rxn01800_c0: Deoxycytidine aminohydrolase | H2O + H+ + Deoxycytidine => NH3 + Deoxyuridine | cytosol | 3.5.4.14, 3.5.4.5 | 1839 | -
rxn01518_c0: ATP:deoxyuridine 5'-phosphotransferase | ATP + Deoxyuridine => ADP + H+ + dUMP | cytosol | 2.7.1.21 | 2788 | -
rxn01521_c0: 2'-Deoxyuridine 5'-monophosphate phosphohydrolase | H2O + dUMP => Phosphate + Deoxyuridine | cytosol | 3.1.3.5 | 684 or 849 or 498 | -
rxn01520_c0: 5,10-Methylenetetrahydrofolate:dUMP C-methyltransferase | 5-10-Methylenetetrahydrofolate + dUMP => dTMP + Dihydrofolate | cytosol | 2.1.1.45 | 631 | -
rxn01145_c0: Thymidylate 5'-phosphohydrolase | H2O + dTMP => Phosphate + Thymidine | cytosol | 3.1.3.35, 3.1.3.5 | 684 or 849 or 498 | -
rxn01143_c0: ATP:thymidine 5'-phosphotransferase | ATP + Thymidine => ADP + H+ + dTMP | cytosol | 2.7.1.21 | 2788 | -
rxn01146_c0: thymidine:phosphate deoxy-alpha-D-ribosyltransferase | Phosphate + Thymidine <=> Thymine + deoxyribose-1-phosphate | cytosol | 2.4.2.2, 2.4.2.4 | - | -
rxn01362_c0: Orotidine-5'-phosphate:diphosphate phospho-alpha-D-ribosyl-transferase | PRPP + Orotate => PPi + H+ + Orotidylic acid | cytosol | 2.4.2.10 | 3949 | -
rxn00710_c0: orotidine-5'-phosphate carboxy-lyase (UMP-forming) | H+ + Orotidylic acid => CO2 + UMP | cytosol | 4.1.1.23 | 2099 | -
rxn01465_c0: (S)-Dihydroorotate amidohydrolase | H2O + S-Dihydroorotate <=> H+ + N-Carbamoyl-L-aspartate | cytosol | 3.5.2.3 | 3628 | -
rxn00363_c0: Cytidine-5'-monophosphate phosphohydrolase | H2O + CMP => Phosphate + Cytidine | cytosol | 3.1.3.5, 3.1.3.91 | 849 or 498 or 684 | -
rxn00369_c0: GTP:cytidine 5'-phosphotransferase | GTP + Cytidine => GDP + CMP + H+ | cytosol | 2.7.1.-, 2.7.1.48 | 3386 | -
rxn00365_c0: ATP:cytidine 5'-phosphotransferase | ATP + Cytidine => ADP + CMP + H+ | cytosol | 2.7.1.-, 2.7.1.213, 2.7.1.48 | 3386 | -
rxn01368_c0: Cytidine aminohydrolase | H2O + H+ + Cytidine => NH3 + Uridine | cytosol | 3.5.4.5 | 1839 | -
rxn00714_c0: P1,P4-bis(5'-uridyl)-tetraphosphate uridylohydrolase | H2O + UppppU => UTP + H+ + UMP | cytosol | 3.6.1.17 | 723 | -
rxn00116_c0: UDP phosphohydrolase | H2O + UDP => Phosphate + 2 H+ + UMP | cytosol | 3.6.1.5, 3.6.1.6 | 476 | -
rxn00414_c0: hydrogen-carbonate:L-glutamine amido-ligase (ADP-forming, carbamate-phosphorylating) | H2O + 2 ATP + L-Glutamine + H2CO3 => 2 ADP + Phosphate + L-Glutamate + 2 H+ + Carbamoylphosphate | cytosol | 6.3.5.5 | 1414 and 1413 | -
rxn01018_c0: Carbamoyl-phosphate:L-aspartate carbamoyltransferase | L-Aspartate + Carbamoylphosphate => Phosphate + H+ + N-Carbamoyl-L-aspartate | cytosol | 2.1.3.2 | 406 | -
rxn00362_c0: Cytidine-5'-monophosphate phosphoribohydrolase | H2O + CMP <=> ribose-5-phosphate + Cytosine | cytosol | 3.2.2.10 | 961 | -
rxn00717_c0: Cytosine aminohydrolase | H2O + H+ + Cytosine => NH3 + Uracil | cytosol | 3.5.4.1 | - | -
rxn00654_c0: N-Carbamoyl-beta-alanine amidohydrolase | H2O + 2 H+ + 3-Ureidopropanoate => CO2 + NH3 + beta-Alanine | cytosol | 3.5.1.6 | - | -

Genes: 2105, 2695, 3386, 684, 849, 498, 2099, 3949, 3628, 775, 2788, 476, 2792, 928, 406, 723, 2404, 1414, 1413, 1669, 1839, 961, 2111, 2110, 980, 1761, 631, 3352, 3355, 3354, 3356, 3353